NAD Metabolism in Anaerostipes caccae L1-92
Subsystem of Anaerostipes caccae DSM 14662 (cgj-tang/MAMBO_MCMC_run), a genome-scale metabolic model of Anaerostipes caccae L1-92. It holds 6 reactions and 5 genes.
The model file names no subsystems; reactions are grouped by the subsystem or pathway that their identifiers have in BiGG, VMH, KEGG or MetaCyc, so a group may be only a fragment of its pathway.

1. L-aspartate oxidase, EC 1.4.3.16
   L-aspartate(1-) + FMN -> Reduced FMN + H+ + Iminoaspartate  (cytosol)
   Genes: 411490.6.peg.734

2. NAD synthase (glutamine-hydrolysing), EC 6.3.5.1
   ATP + Deamino-NAD+ + L-glutamine + H2O -> AMP + L-glutamate(1-) + H+ + NAD+ + Diphosphate  (cytosol)
   Genes: 0000000.0.peg.207

3. purine-nucleoside phosphorylase, EC 3.4.2.1
   phosphate + N-Ribosylnicotinamide <-> H+ + Nicotinamide + alpha-D-Ribose 1-phosphate  (cytosol)
   Genes: 0000000.0.peg.1500

4. nucleotide phosphatase, EC 2.4.2.1
   H+ + Nicotinate + alpha-D-Ribose 1-phosphate <-> Nicotinate D-ribonucleoside + phosphate  (cytosol)
   Genes: 0000000.0.peg.1500

5. Nicotinamide-D-ribonucleotide amidohydrolase Nicotinate and nicotinamide metabolism EC:3.5.1.42
   H2O + NMN <-> Ammonium + Nicotinate D-ribonucleotide  (cytosol)
   Genes: 411490.6.peg.1233

6. Nicotinate D-ribonucleotide phosphohydrolase, EC 3.1.3.5
   H2O + Nicotinate D-ribonucleotide -> Nicotinate D-ribonucleoside + phosphate  (cytosol)
   Genes: 0000000.0.peg.1222